One subsystem of Clostridium scindens ATCC 35704 (cgj-tang/MAMBO_MCMC_run), a genome-scale metabolic model of [Clostridium] scindens ATCC 35704: 21 reactions and 33 genes.
The model file names no subsystems; reactions are grouped by the subsystem or pathway that their identifiers have in BiGG, VMH, KEGG or MetaCyc, so a group may be only a fragment of its pathway.

reaction | equation | compartment | EC | gene rule | PMID
adenylosuccinate synthase | L-aspartate(1-) + GTP + IMP -> N6-(1,2-Dicarboxyethyl)-AMP + GDP + 2 H+ + phosphate | cytosol | 6.3.4.4 | 411468.9.peg.407 [g57] | -
adenylsuccinate lyase | N6-(1,2-Dicarboxyethyl)-AMP <-> AMP + Fumarate | cytosol | 4.3.2.2 | 411468.9.peg.1452 [g56] | -
adenylosuccinate lyase | (S)-2-[5-Amino-1-(5-phospho-D-ribosyl)imidazole-4-carboxamido]succinate <-> 5-Amino-1-(5-Phospho-D-ribosyl)imidazole-4-carboxamide + Fumarate | cytosol | 4.3.2.2 | 411468.9.peg.1452 [g56] | -
phosphoribosylaminoimidazolecarboxamide formyltransferase | 10-Formyltetrahydrofolate + 5-Amino-1-(5-Phospho-D-ribosyl)imidazole-4-carboxamide <-> 5-Formamido-1-(5-phospho-D-ribosyl)imidazole-4-carboxamide + 5,6,7,8-Tetrahydrofolate | cytosol | 2.1.2.3 | 411468.9.peg.776 [g64] | -
IMP cyclohydrolase | H2O + IMP <-> 5-Formamido-1-(5-phospho-D-ribosyl)imidazole-4-carboxamide | cytosol | 3.5.4.10 | 411468.9.peg.775 [g371] | -
Fumarate dependent DHORD | (S)-dihydroorotate + Fumarate -> Orotate + Succinate | cytosol | 1.3.98.1 | - | -
aspartate carbamoyltransferase | L-aspartate(1-) + Carbamoyl phosphate -> N-Carbamoyl-L-aspartate + H+ + phosphate | cytosol | 2.1.3.2 | 411468.9.peg.1363 [g109] | -
dihydroorotase | (S)-dihydroorotate + H2O <-> N-Carbamoyl-L-aspartate + H+ | cytosol | 3.5.2.3 | 411468.9.peg.827 [g195] | -
CTP synthase (glutamine) | ATP + L-glutamine + H2O + UTP -> ADP + CTP + L-glutamate(1-) + 2 H+ + phosphate | cytosol | 6.3.4.2 | 411468.9.peg.3341 [g151] | -
dihydoorotic acid dehydrogenase (quinone8) | (S)-dihydroorotate + Ubiquinone-8 -> Orotate + Ubiquinol-8 | cytosol | 1.3.5.2 | 0000000.0.peg.829 [g191] and 0000000.0.peg.830 [g192] | -
dihydroorotic acid (menaquinone-8) | (S)-dihydroorotate + Menaquinone 8 -> Menaquinol 8 + Orotate | cytosol | 1.3.5.2 | 411468.9.peg.829 [g193] and 411468.9.peg.830 [g194] | -
(S)-Dihydroorotateoxygen oxidoreductase | (S)-dihydroorotate + O2 -> Hydrogen peroxide + Orotate | cytosol | 1.3.3.1 | 0000000.0.peg.829 [g191] and 0000000.0.peg.830 [g192] | -
glutamine phosphoribosyldiphosphate amidotransferase | L-glutamine + H2O + 5-Phospho-alpha-D-ribose 1-diphosphate -> L-glutamate(1-) + Diphosphate + 5-Phospho-beta-D-ribosylamine | cytosol | 2.4.2.14 | 411468.9.peg.1453 [g314] or 411468.9.peg.3440 [g315] | -
IMP dehydrogenase | H2O + IMP + NAD+ -> H+ + NADH + Xanthosine 5'-phosphate | cytosol | 1.1.1.205 | 411468.9.peg.1174 [g372] or 411468.9.peg.215 [g373] or 411468.9.peg.33 [g374] | -
GMP synthase | ATP + L-glutamine + H2O + Xanthosine 5'-phosphate -> AMP + L-glutamate(1-) + GMP + 2 H+ + Diphosphate | cytosol | 6.3.5.2 | 411468.9.peg.1548 [g328] or 411468.9.peg.2878 [g329] or 411468.9.peg.3204 [g330] | -
guanylate kinase (GMPdATP) | dATP + GMP <-> dADP + GDP | cytosol | 2.7.4.8 | 0000000.0.peg.1354 [g177] or 0000000.0.peg.2706 [g178] | -
orotidine-5'-phosphate decarboxylase | H+ + Orotidine 5'-phosphate -> CO2 + UMP | cytosol | 4.1.1.23 | 411468.9.peg.828 [g452] | -
phosphoribosylaminoimidazolesuccinocarboxamide synthase | 5-amino-1-(5-phospho-D-ribosyl)imidazole-4-carboxylate + L-aspartate(1-) + ATP -> (S)-2-[5-Amino-1-(5-phospho-D-ribosyl)imidazole-4-carboxamido]succinate + ADP + H+ + phosphate | cytosol | 6.3.2.6 | 411468.9.peg.1454 [g512] | -
phosphoribosylformylglycinamidine synthase | ATP + N2-Formyl-N1-(5-phospho-D-ribosyl)glycinamide + L-glutamine + H2O -> ADP + 2-(Formamido)-N1-(5-phospho-D-ribosyl)acetamidine + L-glutamate(1-) + H+ + phosphate | cytosol | 1.1.1.21 | 411468.9.peg.379 [g513] | -
phosphoribosylaminoimidazole synthase | ATP + 2-(Formamido)-N1-(5-phospho-D-ribosyl)acetamidine -> ADP + 5-amino-1-(5-phospho-D-ribosyl)imidazole + 2 H+ + phosphate | cytosol | 6.3.3.1 | 411468.9.peg.837 [g510] | -
yUMP synthetase | alpha-D-Ribose 5-phosphate + uracil <-> H2O + Pseudouridine 5-phosphate | cytosol | 4.2.1.70 | (0000000.0.peg.1105 [g646] and 0000000.0.peg.1770 [g647]) or (0000000.0.peg.1105 [g646] and 0000000.0.peg.1926 [g648]) or (0000000.0.peg.1105 [g646] and 0000000.0.peg.1980 [g649]) or (0000000.0.peg.1154 [g650] and 0000000.0.peg.1159 [g651] and 0000000.0.peg.1194 [g652]) or (0000000.0.peg.1154 [g650] and 0000000.0.peg.1159 [g651] and 0000000.0.peg.858 [g653]) | -

Subsystem: Purine and Pyrimidine Biosynthesis